479117.4 (emmamglass/ProbioticsAndWomensHealth): Glycine, serine and threonine metabolism
Organism: Brevibacterium ravenspurgense
28 reactions and 35 genes.
The model file names no subsystems; reactions are grouped by the subsystem or pathway that their identifiers have in BiGG, VMH, KEGG or MetaCyc, so a group may be only a fragment of its pathway.
Identifiers like calt:Cal6303_4270 are KEGG genes, often of other species, which seem to stand in for this genome's matching genes.

1. L-O-Phosphoserine phosphohydrolase (rxn30983_c), EC 3.1.3.3
   phosphoserine + H2O → Phosphate + L-Serine  (cytosol)
   Genes: calt:Cal6303_4270 or diz:CT688_04995

2. L-Serine Ammonia-Lyase (rxn32961_c), EC 4.2.1.13, 4.3.1.17, 4.3.1.19
   L-Serine → NH3 + Pyruvate  (cytosol)
   Genes: blut:EW640_12810 or blut:EW640_12265

3. Serine--Pyruvate Aminotransferase (rxn33642_c), EC 2.6.1.51
   Pyruvate + L-Serine ⇌ L-Alanine + Hydroxypyruvate  (cytosol)
   Genes: melm:C7H73_00375

4. Serine--Glyoxylate Aminotransferase (rxn33134_c), EC 2.6.1.45
   Glyoxalate + L-Serine ⇌ Hydroxypyruvate + Glycine  (cytosol)
   Genes: melm:C7H73_00375

5. Glycine-Cleavage Complex (Lipoylprotein), Mitochondrial (rxn30384_c), EC 1.4.4.2
   Glycine + H+ + Lipoylprotein ⇌ CO2 + S-Aminomethyldihydrolipoylprotein  (cytosol)
   Genes: bri:FDF13_02650

6. S-Aminomethyldihydrolipoylprotein:(6S)-Tetrahydrofolate Aminomethyltransferase (Ammonia-Forming) (rxn06600_c), EC 2.1.2.10
   S-Aminomethyldihydrolipoylprotein + Tetrahydrofolate ⇌ NH3 + 5-10-Methylenetetrahydrofolate + Dihydrolipolprotein  (cytosol)
   Genes: mmas:MYMAC_006077 or blut:EW640_12255

7. 5,10-Methylenetetrahydrofolate:glycine hydroxymethyltransferase (rxn38130_c), EC 2.1.2.1
   L-Serine + Tetrahydrofolate ⇌ H2O + Glycine + 5-10-Methylenetetrahydrofolate  (cytosol)
   Genes: bri:FDF13_00245

8. Rxn0-5234.M.Chlamyexp.L-Allo-Threonine (rxn38981_c), EC 4.1.2.48, 4.1.2.49, 4.1.2.5
   L-Allothreonine ⇌ Glycine + Acetaldehyde  (cytosol)
   Genes: jte:ASJ30_05170

9. Threonine Aldolase (rxn35214_c), EC 4.1.2.5
   L-Threonine ⇌ Glycine + Acetaldehyde  (cytosol)
   Genes: jte:ASJ30_05170

10. Glycine Transaminase (rxn35212_c), EC 2.6.1.4, 2.6.1.44
   L-Glutamate + Glyoxalate ⇌ 2-Oxoglutarate + Glycine  (cytosol)
   Genes: melm:C7H73_00375

11. L-2,4-diaminobutyrate:2-oxoglutarate 4-aminotransferase (rxn04786_c), EC 2.6.1.-, 2.6.1.76
   L-Glutamate + L-Aspartate4-semialdehyde ⇌ 2-Oxoglutarate + L-2,4-Diaminobutyrate  (cytosol)
   Genes: thk:CCZ27_04215

12. 3Php Transaminase (rxn20630_c), EC 2.6.1.52
   2-Oxoglutarate + phosphoserine ⇌ L-Glutamate + 3-Phosphonooxypyruvate  (cytosol)
   Genes: bri:FDF13_06310

13. Phosphoglycerate Dehydrogenase (rxn31801_c), EC 1.1.1.95
   3-Phosphoglycerate + NAD ⇌ 3-Phosphonooxypyruvate + NADH + H+  (cytosol)
   Genes: bri:FDF13_14055 or tth:TT_C1209

14. L-2,4-diaminobutyrate acetyltransferase (rxn04787_c), EC 2.3.1.178
   L-2,4-Diaminobutyrate + Acetyl-CoA → N-gamma-Acetyldiaminobutyrate + CoA + H+  (cytosol)
   Genes: amd:AMED_8597

15. Ectoine hydro-lyase (rxn04788_c), EC 4.2.1.108
   N-gamma-Acetyldiaminobutyrate ⇌ Ectoine + H2O  (cytosol)
   Genes: day:FV141_13675

16. R09800 (rxn16641_c), EC 3.5.4.44
   Ectoine + H2O ⇌ (2S)-2-acetamido-4-aminobutanoate  (cytosol)
   Genes: htq:FRZ44_35360

17. dihydrolipoylprotein:NAD+ oxidoreductase (rxn30386_c), EC 1.8.1.4
   Dihydrolipolprotein + NAD ⇌ Lipoylprotein + NADH + H+  (cytosol)
   Genes: kos:KORDIASMS9_03088 or cthm:CFE_2278 or blut:EW640_03730

18. Tryptophan Synthase (rxn33994_c), EC 4.2.1.20
   L-Serine + Indoleglycerol phosphate ⇌ H2O + L-Tryptophan + Glyceraldehyde3-phosphate  (cytosol)
   Genes: bly:A2T55_09790 or bly:A2T55_09795

19. SARCOX-RXN (rxn31075_c), EC 1.5.3.1
   Sarcosine + H2O + O2 → Formaldehyde + H2O2 + Glycine  (cytosol)
   Genes: bri:FDF13_00895 or glu:F0M17_13345 or sals:SLNWT_0092 or nae:BHE16_08815 or nae:BHE16_08825 or stro:STRMOE7_02710

20. Homoserine Dehydrogenase (rxn27933_c), EC 1.1.1.3
   NAD + L-Homoserine ⇌ NADH + H+ + L-Aspartate4-semialdehyde  (cytosol)
   Genes: blut:EW640_04790

21. Aspartate-Semialdehyde Dehydrogenase (rxn33374_c), EC 1.2.1.11
   4-Phospho-L-aspartate + NADPH + H+ ⇌ Phosphate + L-Aspartate4-semialdehyde + NADP  (cytosol)
   Genes: bri:FDF13_01310 or kci:CKCE_0405

22. Homoserine Dehydrogenase (rxn27932_c), EC 1.1.1.3
   NADP + L-Homoserine ⇌ NADPH + H+ + L-Aspartate4-semialdehyde  (cytosol)
   Genes: blut:EW640_04790

23. ATP:L-homoserine O-phosphotransferase (rxn38153_c), EC 2.7.1.39
   ATP + L-Homoserine → ADP + H+ + O-Phospho-L-homoserine  (cytosol)
   Genes: blut:EW640_04780

24. O-Phospho-L-homoserine phospho-lyase (adding water) (rxn31088_c), EC 4.2.3.1, 4.2.99.2
   O-Phospho-L-homoserine + H2O → Phosphate + L-Threonine  (cytosol)
   Genes: blut:EW640_04785

25. L-serine dehydratase (rxn30143_c), EC 4.3.1.19
   L-Threonine → 2-Oxobutyrate + NH3  (cytosol)
   Genes: blut:EW640_12810

26. Aspartate Kinase (rxn27724_c), EC 2.7.2.4
   ATP + L-Aspartate ⇌ ADP + 4-Phospho-L-aspartate  (cytosol)
   Genes: blut:EW640_13340

27. Betaine-Aldehyde Dehydrogenase (rxn27728_c), EC 1.2.1.8
   Betaine aldehyde + H2O + NAD ⇌ BET + NADH + 2 H+  (cytosol)
   Genes: day:FV141_05945

28. P-Cumic Alcohol:Nadp+ Oxidoreductase (rxn33145_c), EC 1.2.1.8
   H2O + NADP + Betaine aldehyde ⇌ NADPH + 2 H+ + BET  (cytosol)
   Genes: day:FV141_05945